One subsystem of blankName (JBiaggi/GECKO), a genome-scale metabolic model of Yarrowia lipolytica CLIB122: 80 reactions.

1. ceramide-2' (sphinganine:n-C24:0OH) transport
   ceramide-2'-(C24) [endoplasmic reticulum] => ceramide-2'-(C24) [Golgi]

2. ceramide-2' (sphinganine:n-C24:0OH) transport (reversible)
   ceramide-2'-(C24) [Golgi] => ceramide-2'-(C24) [endoplasmic reticulum]

3. ceramide-2' (sphinganine:n-C26:0OH) transport
   ceramide-2'-(C26) [endoplasmic reticulum] => ceramide-2'-(C26) [Golgi]

4. ceramide-2' (sphinganine:n-C26:0OH) transport (reversible)
   ceramide-2'-(C26) [Golgi] => ceramide-2'-(C26) [endoplasmic reticulum]

5. ceramide-3 (Phytosphingosine:n-C24:0OH) transport
   ceramide-3-(C24) [endoplasmic reticulum] => ceramide-3-(C24) [Golgi]

6. ceramide-3 (Phytosphingosine:n-C24:0OH) transport (reversible)
   ceramide-3-(C24) [Golgi] => ceramide-3-(C24) [endoplasmic reticulum]

7. ceramide-3 (Phytosphingosine:n-C26:0OH) transport
   ceramide-3-(C26) [endoplasmic reticulum] => ceramide-3-(C26) [Golgi]

8. ceramide-3 (Phytosphingosine:n-C26:0OH) transport (reversible)
   ceramide-3-(C26) [Golgi] => ceramide-3-(C26) [endoplasmic reticulum]

9. ceramide transport
   ceramide-1-(C24) [Golgi] => ceramide-1-(C24) [endoplasmic reticulum]

10. ceramide transport (reversible)
   ceramide-1-(C24) [endoplasmic reticulum] => ceramide-1-(C24) [Golgi]

11. ceramide transport
   ceramide-2-(C24) [Golgi] => ceramide-2-(C24) [endoplasmic reticulum]

12. ceramide transport (reversible)
   ceramide-2-(C24) [endoplasmic reticulum] => ceramide-2-(C24) [Golgi]

13. ceramide transport
   ceramide-4-(C24) [Golgi] => ceramide-4-(C24) [endoplasmic reticulum]

14. ceramide transport (reversible)
   ceramide-4-(C24) [endoplasmic reticulum] => ceramide-4-(C24) [Golgi]

15. ceramide transport
   ceramide-1-(C26) [Golgi] => ceramide-1-(C26) [endoplasmic reticulum]

16. ceramide transport (reversible)
   ceramide-1-(C26) [endoplasmic reticulum] => ceramide-1-(C26) [Golgi]

17. ceramide transport
   ceramide-2-(C26) [Golgi] => ceramide-2-(C26) [endoplasmic reticulum]

18. ceramide transport (reversible)
   ceramide-2-(C26) [endoplasmic reticulum] => ceramide-2-(C26) [Golgi]

19. ceramide transport
   ceramide-4-(C26) [Golgi] => ceramide-4-(C26) [endoplasmic reticulum]

20. ceramide transport (reversible)
   ceramide-4-(C26) [endoplasmic reticulum] => ceramide-4-(C26) [Golgi]

21. IPC transport
   inositol-P-ceramide A (C24) [Golgi] => inositol-P-ceramide A (C24) [endoplasmic reticulum]

22. IPC transport (reversible)
   inositol-P-ceramide A (C24) [endoplasmic reticulum] => inositol-P-ceramide A (C24) [Golgi]

23. IPC transport
   inositol-P-ceramide B (C24) [Golgi] => inositol-P-ceramide B (C24) [endoplasmic reticulum]

24. IPC transport (reversible)
   inositol-P-ceramide B (C24) [endoplasmic reticulum] => inositol-P-ceramide B (C24) [Golgi]

25. IPC transport
   inositol-P-ceramide B' (C24) [Golgi] => inositol-P-ceramide B' (C24) [endoplasmic reticulum]

26. IPC transport (reversible)
   inositol-P-ceramide B' (C24) [endoplasmic reticulum] => inositol-P-ceramide B' (C24) [Golgi]

27. IPC transport
   inositol-P-ceramide C (C24) [Golgi] => inositol-P-ceramide C (C24) [endoplasmic reticulum]

28. IPC transport (reversible)
   inositol-P-ceramide C (C24) [endoplasmic reticulum] => inositol-P-ceramide C (C24) [Golgi]

29. IPC transport
   inositol-P-ceramide D (C24) [Golgi] => inositol-P-ceramide D (C24) [endoplasmic reticulum]

30. IPC transport (reversible)
   inositol-P-ceramide D (C24) [endoplasmic reticulum] => inositol-P-ceramide D (C24) [Golgi]

31. IPC transport
   inositol-P-ceramide A (C26) [Golgi] => inositol-P-ceramide A (C26) [endoplasmic reticulum]

32. IPC transport (reversible)
   inositol-P-ceramide A (C26) [endoplasmic reticulum] => inositol-P-ceramide A (C26) [Golgi]

33. IPC transport
   inositol-P-ceramide B (C26) [Golgi] => inositol-P-ceramide B (C26) [endoplasmic reticulum]

34. IPC transport (reversible)
   inositol-P-ceramide B (C26) [endoplasmic reticulum] => inositol-P-ceramide B (C26) [Golgi]

35. IPC transport
   inositol-P-ceramide B' (C26) [Golgi] => inositol-P-ceramide B' (C26) [endoplasmic reticulum]

36. IPC transport (reversible)
   inositol-P-ceramide B' (C26) [endoplasmic reticulum] => inositol-P-ceramide B' (C26) [Golgi]

37. IPC transport
   inositol-P-ceramide C (C26) [Golgi] => inositol-P-ceramide C (C26) [endoplasmic reticulum]

38. IPC transport (reversible)
   inositol-P-ceramide C (C26) [endoplasmic reticulum] => inositol-P-ceramide C (C26) [Golgi]

39. IPC transport
   inositol-P-ceramide D (C26) [Golgi] => inositol-P-ceramide D (C26) [endoplasmic reticulum]

40. IPC transport (reversible)
   inositol-P-ceramide D (C26) [endoplasmic reticulum] => inositol-P-ceramide D (C26) [Golgi]

41. M(IP)2C transport
   inositol phosphomannosylinositol phosphoceramide A (C24) [Golgi] => inositol phosphomannosylinositol phosphoceramide A (C24) [endoplasmic reticulum]

42. M(IP)2C transport (reversible)
   inositol phosphomannosylinositol phosphoceramide A (C24) [endoplasmic reticulum] => inositol phosphomannosylinositol phosphoceramide A (C24) [Golgi]

43. M(IP)2C transport
   inositol phosphomannosylinositol phosphoceramide B (C24) [Golgi] => inositol phosphomannosylinositol phosphoceramide B (C24) [endoplasmic reticulum]

44. M(IP)2C transport (reversible)
   inositol phosphomannosylinositol phosphoceramide B (C24) [endoplasmic reticulum] => inositol phosphomannosylinositol phosphoceramide B (C24) [Golgi]

45. M(IP)2C transport
   inositol phosphomannosylinositol phosphoceramide B' (C24) [Golgi] => inositol phosphomannosylinositol phosphoceramide B' (C24) [endoplasmic reticulum]

46. M(IP)2C transport (reversible)
   inositol phosphomannosylinositol phosphoceramide B' (C24) [endoplasmic reticulum] => inositol phosphomannosylinositol phosphoceramide B' (C24) [Golgi]

47. M(IP)2C transport
   inositol phosphomannosylinositol phosphoceramide C (C24) [Golgi] => inositol phosphomannosylinositol phosphoceramide C (C24) [endoplasmic reticulum]

48. M(IP)2C transport (reversible)
   inositol phosphomannosylinositol phosphoceramide C (C24) [endoplasmic reticulum] => inositol phosphomannosylinositol phosphoceramide C (C24) [Golgi]

49. M(IP)2C transport
   inositol phosphomannosylinositol phosphoceramide D (C24) [Golgi] => inositol phosphomannosylinositol phosphoceramide D (C24) [endoplasmic reticulum]

50. M(IP)2C transport (reversible)
   inositol phosphomannosylinositol phosphoceramide D (C24) [endoplasmic reticulum] => inositol phosphomannosylinositol phosphoceramide D (C24) [Golgi]

51. M(IP)2C transport
   inositol phosphomannosylinositol phosphoceramide A (C26) [Golgi] => inositol phosphomannosylinositol phosphoceramide A (C26) [endoplasmic reticulum]

52. M(IP)2C transport (reversible)
   inositol phosphomannosylinositol phosphoceramide A (C26) [endoplasmic reticulum] => inositol phosphomannosylinositol phosphoceramide A (C26) [Golgi]

53. M(IP)2C transport
   inositol phosphomannosylinositol phosphoceramide B (C26) [Golgi] => inositol phosphomannosylinositol phosphoceramide B (C26) [endoplasmic reticulum]

54. M(IP)2C transport (reversible)
   inositol phosphomannosylinositol phosphoceramide B (C26) [endoplasmic reticulum] => inositol phosphomannosylinositol phosphoceramide B (C26) [Golgi]

55. M(IP)2C transport
   inositol phosphomannosylinositol phosphoceramide B' (C26) [Golgi] => inositol phosphomannosylinositol phosphoceramide B' (C26) [endoplasmic reticulum]

56. M(IP)2C transport (reversible)
   inositol phosphomannosylinositol phosphoceramide B' (C26) [endoplasmic reticulum] => inositol phosphomannosylinositol phosphoceramide B' (C26) [Golgi]

57. M(IP)2C transport
   inositol phosphomannosylinositol phosphoceramide C (C26) [Golgi] => inositol phosphomannosylinositol phosphoceramide C (C26) [endoplasmic reticulum]

58. M(IP)2C transport (reversible)
   inositol phosphomannosylinositol phosphoceramide C (C26) [endoplasmic reticulum] => inositol phosphomannosylinositol phosphoceramide C (C26) [Golgi]

59. M(IP)2C transport
   inositol phosphomannosylinositol phosphoceramide D (C26) [Golgi] => inositol phosphomannosylinositol phosphoceramide D (C26) [endoplasmic reticulum]

60. M(IP)2C transport (reversible)
   inositol phosphomannosylinositol phosphoceramide D (C26) [endoplasmic reticulum] => inositol phosphomannosylinositol phosphoceramide D (C26) [Golgi]

61. MIPC transport
   mannosylinositol phosphorylceramide A (C24) [Golgi] => mannosylinositol phosphorylceramide A (C24) [endoplasmic reticulum]

62. MIPC transport (reversible)
   mannosylinositol phosphorylceramide A (C24) [endoplasmic reticulum] => mannosylinositol phosphorylceramide A (C24) [Golgi]

63. MIPC transport
   mannosylinositol phosphorylceramide B (C24) [Golgi] => mannosylinositol phosphorylceramide B (C24) [endoplasmic reticulum]

64. MIPC transport (reversible)
   mannosylinositol phosphorylceramide B (C24) [endoplasmic reticulum] => mannosylinositol phosphorylceramide B (C24) [Golgi]

65. MIPC transport
   mannosylinositol phosphorylceramide B' (C24) [Golgi] => mannosylinositol phosphorylceramide B' (C24) [endoplasmic reticulum]

66. MIPC transport (reversible)
   mannosylinositol phosphorylceramide B' (C24) [endoplasmic reticulum] => mannosylinositol phosphorylceramide B' (C24) [Golgi]

67. MIPC transport
   mannosylinositol phosphorylceramide C (C24) [Golgi] => mannosylinositol phosphorylceramide C (C24) [endoplasmic reticulum]

68. MIPC transport (reversible)
   mannosylinositol phosphorylceramide C (C24) [endoplasmic reticulum] => mannosylinositol phosphorylceramide C (C24) [Golgi]

69. MIPC transport
   mannosylinositol phosphorylceramide D (C24) [Golgi] => mannosylinositol phosphorylceramide D (C24) [endoplasmic reticulum]

70. MIPC transport (reversible)
   mannosylinositol phosphorylceramide D (C24) [endoplasmic reticulum] => mannosylinositol phosphorylceramide D (C24) [Golgi]

71. MIPC transport
   mannosylinositol phosphorylceramide A (C26) [Golgi] => mannosylinositol phosphorylceramide A (C26) [endoplasmic reticulum]

72. MIPC transport (reversible)
   mannosylinositol phosphorylceramide A (C26) [endoplasmic reticulum] => mannosylinositol phosphorylceramide A (C26) [Golgi]

73. MIPC transport
   mannosylinositol phosphorylceramide B (C26) [Golgi] => mannosylinositol phosphorylceramide B (C26) [endoplasmic reticulum]

74. MIPC transport (reversible)
   mannosylinositol phosphorylceramide B (C26) [endoplasmic reticulum] => mannosylinositol phosphorylceramide B (C26) [Golgi]

75. MIPC transport
   mannosylinositol phosphorylceramide B' (C26) [Golgi] => mannosylinositol phosphorylceramide B' (C26) [endoplasmic reticulum]

76. MIPC transport (reversible)
   mannosylinositol phosphorylceramide B' (C26) [endoplasmic reticulum] => mannosylinositol phosphorylceramide B' (C26) [Golgi]

77. MIPC transport
   mannosylinositol phosphorylceramide C (C26) [Golgi] => mannosylinositol phosphorylceramide C (C26) [endoplasmic reticulum]

78. MIPC transport (reversible)
   mannosylinositol phosphorylceramide C (C26) [endoplasmic reticulum] => mannosylinositol phosphorylceramide C (C26) [Golgi]

79. MIPC transport
   mannosylinositol phosphorylceramide D (C26) [Golgi] => mannosylinositol phosphorylceramide D (C26) [endoplasmic reticulum]

80. MIPC transport (reversible)
   mannosylinositol phosphorylceramide D (C26) [endoplasmic reticulum] => mannosylinositol phosphorylceramide D (C26) [Golgi]

Subsystem: Transport, ER to Golgi